KBase model GCF_000266885.1: Cysteine and methionine metabolism
Organism: Turneriella parva DSM 21527
21 reactions and 19 genes.
The model file names no subsystems; reactions are grouped by the subsystem or pathway that their identifiers have in BiGG, VMH, KEGG or MetaCyc, so a group may be only a fragment of its pathway.

reaction | equation | compartment | EC | gene rule | PMID
rxn00423_c0: acetyl-CoA:L-serine O-acetyltransferase | Acetyl-CoA + L-Serine => CoA + O-Acetyl-L-serine | cytosol | 2.3.1.30 | TURPA_RS01695 | -
rxn00649_c0: O3-acetyl-L-serine:hydrogen-sulfide 2-amino-2-carboxyethyltransferase | H2S + O-Acetyl-L-serine => Acetate + L-Cysteine | cytosol | 2.5.1.47, 2.5.1.65 | TURPA_RS13510 | -
rxn02302_c0: O-Acetyl-L-homoserine succinate-lyase (adding cysteine) | L-Cysteine + O-Acetyl-L-homoserine <=> Acetate + H+ + Cystathionine | cytosol | 2.5.1.48 | TURPA_RS00320 | -
rxn05957_c0: O4-succinyl-L-homoserine:hydrogen sulfide S-(3-amino-3-carboxypropyl)transferase | H2S + O-Succinyl-L-homoserine => Succinate + Homocysteine | cytosol | 2.5.1.-, 2.5.1.48 | TURPA_RS20345 and TURPA_RS12920 | -
rxn00693_c0: 5-Methyltetrahydrofolate:L-homocysteine S-methyltransferase | Homocysteine + 5-Methyltetrahydrofolate <=> L-Methionine + Tetrahydrofolate | cytosol | 2.1.1.13 | TURPA_RS10475 | -
rxn00126_c0: ATP:L-methionine S-adenosyltransferase | H2O + ATP + L-Methionine => Phosphate + PPi + S-Adenosyl-L-methionine + H+ | cytosol | 2.5.1.6 | TURPA_RS11165 | -
rxn00127_c0: S-adenosyl-L-methionine carboxy-lyase [(5-deoxy-5-adenosyl)(3-aminopropyl)methylsulfonium-forming] | S-Adenosyl-L-methionine + H+ => CO2 + S-Adenosylmethioninamine | cytosol | 4.1.1.50 | TURPA_RS07490 | -
rxn01406_c0: S-Adenosylmethioninamine:putrescine 3-aminopropyltransferase | Putrescine + S-Adenosylmethioninamine => H+ + 5-Methylthioadenosine + Spermidine | cytosol | 2.5.1.16 | TURPA_RS01115 and TURPA_RS06440 | -
rxn01022_c0: S-methyl-5'-thioadenosine:phosphate S-methyl-5-thio-alpha-D-ribosyl-transferase | Phosphate + 5-Methylthioadenosine <=> Adenine + methylthioribose-1-phosphate | cytosol | 2.4.2.28 | TURPA_RS00490 | -
rxn03057_c0: 5-Methylthio-5-deoxy-D-ribose-1-phosphate ketol-isomerase | methylthioribose-1-phosphate <=> methylthioribulose-1-phosphate | cytosol | 5.3.1.23 | TURPA_RS10715 | -
rxn05104_c0: S-Methyl-5-thio-D-ribulose-1-phosphate hydro-lyase | methylthioribulose-1-phosphate => H2O + 2,3-diketo5-methylthio-1-phosphopentane | cytosol | 4.2.1.109 | TURPA_RS21040 | -
rxn05105_c0: 2,3-diketo-5-methylthiopentyl-1-phosphate keto---enol-isomerase | 2,3-diketo5-methylthio-1-phosphopentane <=> 2-Hydroxy-3-keto-5-methylthiopentenyl-1-phosphate | cytosol | 3.1.3.77, 5.3.2.5 | TURPA_RS21050 | -
rxn05106_c0: 2-hydroxy-5-(methylthio)-3-oxopent-1-enyl phosphate phosphohydrolase | H2O + 2-Hydroxy-3-keto-5-methylthiopentenyl-1-phosphate => Phosphate + 1,2-dihydroxy-3-keto-5-methylthiopentene | cytosol | 3.1.3.77, 3.1.3.87 | TURPA_RS21050 | -
rxn05092_c0: 1,2-dihydroxy-5-(methylthio)pent-1-en-3-one:oxygen oxidoreductase (formate-forming) | O2 + 1,2-dihydroxy-3-keto-5-methylthiopentene => Formate + 2 H+ + 4-methylthio 2-oxobutyrate | cytosol | 1.13.11.54 | TURPA_RS21045 | -
rxn05108_c0: 2-keto-4-methylthiobutyrate transamination | L-Glutamate + 4-methylthio 2-oxobutyrate => 2-Oxoglutarate + L-Methionine | cytosol | 2.6.1.5, 2.6.1.57 | - | -
rxn06077_c0: L-methionine:oxidized-thioredoxin S-oxidoreductase | H2O + L-Methionine + trdox <=> L-Methionine S-oxide + trdrd | cytosol | 1.8.4.13, 1.8.4.14 | TURPA_RS05090 and TURPA_RS15065 | -
rxn06078_c0: O-acetyl-L-homoserine acetate-lyase (L-homocysteine forming) | H2S2O3 + O-Acetyl-L-homoserine + trdrd => Acetate + H+ + Sulfite + Homocysteine + trdox | cytosol | - | TURPA_RS20345 and TURPA_RS12920 | -
rxn00141_c0: S-Adenosyl-L-homocysteine hydrolase | H2O + S-Adenosyl-homocysteine <=> Homocysteine + Adenosine | cytosol | 3.3.1.1 | TURPA_RS18225 | -
rxn00740_c0: O-Succinyl-L-homoserine succinate-lyase (deaminating; 2-oxobutanoate-forming) | H2O + O-Succinyl-L-homoserine => NH3 + Succinate + H+ + 2-Oxobutyrate | cytosol | 2.5.1.48, 4.3.1.- | TURPA_RS00320 | -
rxn01303_c0: Acetyl-CoA:L-homoserine O-acetyltransferase | Acetyl-CoA + L-Homoserine => CoA + O-Acetyl-L-homoserine | cytosol | 2.3.1.31 | TURPA_RS03160 | -
rxn00952_c0: O-acetyl-L-homoserine:hydrogen sulfide S-(3-amino-3-carboxypropyl)transferase | H2S + O-Acetyl-L-homoserine => Acetate + Homocysteine | cytosol | 2.5.1.49, 4.2.99.10 | TURPA_RS20345 and TURPA_RS12920 | -